One subsystem of 247156.8 (emmamglass/ProbioticsAndWomensHealth), a genome-scale metabolic model of Nocardia farcinica IFM 10152: 9 reactions and 29 genes.
The model file names no subsystems; reactions are grouped by the subsystem or pathway that their identifiers have in BiGG, VMH, KEGG or MetaCyc, so a group may be only a fragment of its pathway.
Identifiers like ret:RHE_PB00125 are KEGG genes, often of other species, which seem to stand in for this genome's matching genes.

1. alkanesulfonate, reduced-FMN:oxygen oxidoreductase, EC 1.14.14.5
   Alkanesulfonate + FMNH2 + O2 <=> FMN + Sulfite + RCHO + H2O  (cytosol)
   Genes: ret:RHE_PB00125 or pnp:IJ22_00430 or nfa:NFA_11540 or nfa:NFA_11530 or bbt:BBta_4737 or calo:Cal7507_0667 or bic:LMTR13_01200 or toq:HCG51_03675 or ava:Ava_2443 or bra:BRADO4512 or ret:RHE_PB00119 or pam:PANA_1376 or nfa:NFA_12010 or calo:Cal7507_1273 or nfa:NFA_54320 or nfa:NFA_23490

2. Sulfite:ferricytochrome-c oxidoreductase, EC 1.8.2.1
   H2O + Sulfite + 2 Cytochrome c3+ <=> Sulfate + 3 H+ + 2 Cytochrome c2+  (cytosol)
   Genes: pue:FV140_19685

3. Phosphoadenylyl-Sulfate Reductase (Thioredoxin), EC 1.8.4.8
   3-phosphoadenylylsulfate + trdrd <=> Adenosine 3-5-bisphosphate + H+ + Sulfite + trdox  (cytosol)
   Genes: nfa:NFA_14180

4. thiosulfate:cyanide sulfurtranserase, EC 2.8.1.1
   HCN + H2S2O3 <=> Thiocyanate + H+ + Sulfite  (cytosol)
   Genes: nfa:NFA_5940 or gob:Gobs_1776 or nfa:NFA_9900 or rop:ROP_30000 or nfa:NFA_10240

5. Sulfite Reductase (Ferredoxin), EC 1.8.7.1
   6 H+ + Sulfite + 6 Reducedferredoxin <=> 3 H2O + H2S + 6 Oxidizedferredoxin  (cytosol)
   Genes: nfa:NFA_14190

6. 3'-Phospho-5'-Adenylyl Sulfate 3'-Phosphohydrolase, EC 3.1.3.7
   H2O + 3-phosphoadenylylsulfate => Phosphate + APS  (cytosol)
   Genes: nfa:NFA_40640 or nfa:NFA_33910

7. Amp,Sulfite:Acceptor Oxidoreductase (Adenosine-5'-Phosphosulfate-Forming), EC 1.8.99.2
   APS + FADH2 => FAD + AMP + H+ + Sulfite  (cytosol)
   Genes: hals:D7D81_17750 or dku:Desku_1950

8. thiosulfate:6-decylubiquinone oxidoreductase, EC 1.8.5.2
   Decylubiquinone + 2 H2S2O3 <=> Decylubiquinol + Tetrathionate  (cytosol)
   Genes: clg:Calag_1231

9. L-Homocysteine Hydrogen-Sulfide-Lyase (Deaminating; 2-Oxobutanoate-Forming), EC 4.4.1.2
   H2O + Homocysteine => NH3 + H+ + 2-Oxobutyrate + H2S  (cytosol)

Subsystem: Sulfur metabolism